Reactions with no subsystem in Levilactobacillus brevis (part 2 of 2)
Subsystem of Lactobacillus brevis strain SF15B (Tjmoutinho/Lactobacillus), a genome-scale metabolic model of Levilactobacillus brevis. It holds 295 reactions and 224 genes.

150. Maltodextrin glucosidase (maltoheptaose) (rxn08936_c)
   H2O + Maltoheptaose <-> D-Glucose + Maltohexaose  (cytosol)
   Genes: 1580_._168_._peg_._1284

151. beta-glucosidase (methyl-alpha-D-glucoside) (rxn09978_c), EC 3.2.1.21
   H2O + alpha-Methyl-D-glucoside <-> D-Glucose + Methanol  (cytosol)
   Genes: 1580_._168_._peg_._636

152. beta-glucosidase (rxn09979_c), EC 3.2.1.21
   H2O + beta-Methylglucoside <-> D-Glucose + Methanol  (cytosol)
   Genes: 1580_._168_._peg_._636

153. ATP:nucleoside-phosphate phosphotransferase (rxn05814_c), EC 2.7.4.4
   ATP + Nucleoside phosphate <-> ADP + NDP  (cytosol)
   Genes: 1580_._168_._peg_._1050

154. diacylglycerol kinase (n-C14:1) (rxn08296_c), EC 2.7.1.107
   ATP + 1,2-Diacyl-sn-glycerol ditetradec-7-enoyl <-> ADP + 1,2-ditetradec-7-enoyl-sn-glycerol 3-phosphate  (cytosol)
   Genes: 1580_._168_._peg_._2374

155. CDP-diacylglycerol synthetase (n-C14:1) (rxn08308_c), EC 2.7.7.41
   CTP + 1,2-ditetradec-7-enoyl-sn-glycerol 3-phosphate <-> PPi + H+ + CDP-1,2-ditetradec-7-enoylglycerol  (cytosol)
   Genes: 1580_._168_._peg_._830

156. NADH dehydrogenase (menaquinone-8 & 0 protons) (rxn08971_c), EC 1.6.5.3
   NADH + H+ + Menaquinone 8 -> NAD + Menaquinol 8  (cytosol)
   Genes: 1580_._168_._peg_._63

157. quinone reductase (rxn08976_c), EC 1.6.5.2, 1.6.5.3
   NADH + H+ + 2-Demethylmenaquinone 8 <-> NAD + 2-Demethylmenaquinol 8  (cytosol)
   Genes: 1580_._168_._peg_._63

158. ATP:sedoheptulose 1-phosphotransferase (rxn02703_c), EC 2.7.1.3
   ATP + Volemulose <-> ADP + Sedoheptulose 1-phosphate  (cytosol)
   Genes: 1580_._168_._peg_._1477

159. reduced-riboflavin:NAD+ oxidoreductase (rxn08521_c), EC 1.5.1.30, 1.5.1.41
   NADH + 2 H+ + Riboflavin <-> NAD + Reduced riboflavin  (cytosol)
   Genes: 1580_._168_._peg_._2064

160. 2-Acetolactate carboxy-lyase (rxn02113_c), EC 4.1.1.5
   H+ + ALCTT -> CO2 + ACTN  (cytosol)
   Genes: 1580_._168_._peg_._697

161. NAD kinase (dTTP) (rxn10060_c), EC 2.7.1.23
   NAD + TTP <-> NADP + H+ + dTDP  (cytosol)
   Genes: 1580_._168_._peg_._741

162. methionyl aminopeptidase (rxn12638_c)
   H2O + gly-pro-L -> Glycine + L-Proline  (cytosol)
   Genes: (1580_._168_._peg_._1377 or 1580_._168_._peg_._676) or 1580_._168_._peg_._2060

163. lactate oxidation (rxn08792_c), EC 1.1.2.3
   L-Lactate + Ubiquinone-8 -> Pyruvate + Ubiquinol-8  (cytosol)
   Genes: 1580_._168_._peg_._1364 or 1580_._168_._peg_._2144

164. 2-Acetolactate pyruvate-lyase (carboxylating) (rxn02185_c), EC 2.2.1.6
   TPP + ALCTT <-> Pyruvate + 2-Hydroxyethyl-ThPP  (cytosol)
   Genes: 1580_._168_._peg_._696

165. isopentadecanoyl-Diacylglycerol kinase (rxn10256_c), EC 2.7.1.107
   ATP + 1,2-Diisopentadecanoyl-sn-glycerol <-> ADP + 1,2-diisopentadecanoyl-sn-glycerol 3-phosphate  (cytosol)
   Genes: 1580_._168_._peg_._2374

166. isopentadecanoyl-phosphatidate cytidylyltransferase (rxn10223_c), EC 2.7.7.41
   CTP + 1,2-diisopentadecanoyl-sn-glycerol 3-phosphate <-> PPi + H+ + CDP-1,2-diisopentadecanoylglycerol  (cytosol)
   Genes: 1580_._168_._peg_._830

167. Biuret amidohydrolase (rxn03848_c), EC 3.5.1.84
   H2O + H+ + Biuret <-> CO2 + NH3 + Urea  (cytosol)
   Genes: 1580_._168_._peg_._1223 or 1580_._168_._peg_._2149

168. diacylglycerol kinase (n-C18:1) (rxn08300_c), EC 2.7.1.107
   ATP + 1,2-Diacyl-sn-glycerol dioctadec-11-enoyl <-> ADP + 1,2-dioctadec-11-enoyl-sn-glycerol 3-phosphate  (cytosol)
   Genes: 1580_._168_._peg_._2374

169. CDP-diacylglycerol synthetase (n-C18:1) (rxn08312_c), EC 2.7.7.41
   CTP + 1,2-dioctadec-11-enoyl-sn-glycerol 3-phosphate <-> PPi + H+ + CDP-1,2-dioctadec-11-enoylglycerol  (cytosol)
   Genes: 1580_._168_._peg_._830

170. diacylglycerol kinase (n-C16:0) (rxn08297_c), EC 2.7.1.107
   ATP + 1,2-Diacyl-sn-glycerol dihexadecanoyl <-> ADP + 1,2-dihexadecanoyl-sn-glycerol 3-phosphate  (cytosol)
   Genes: 1580_._168_._peg_._2374

171. CDP-diacylglycerol synthetase (n-C16:0) (rxn08309_c), EC 2.7.7.41
   CTP + 1,2-dihexadecanoyl-sn-glycerol 3-phosphate <-> PPi + H+ + CDP-1,2-dihexadecanoylglycerol  (cytosol)
   Genes: 1580_._168_._peg_._830

172. 14-methyl-trans-pentadec-2-enoyl-ACP:NAD+ oxidoreductase (A-specific) (rxn05450_c), EC 1.3.1.0
   NADH + H+ + 14-methyl-trans-pentadec-2-enoyl-ACP -> NAD + 14-methyl-pentadecanoyl-ACP  (cytosol)
   Genes: 1580_._168_._peg_._2493

173. Undecaprenyl-diphospho-N-acetylmuramoyl-(N-acetylglucosamine)- (rxn03406_c), EC 6.3.1.2
   ATP + NH3 + Undecaprenyl-diphospho-N-acetylmuramoyl-(N-acetylglucosamine)-L-alanyl-D-glutamyl-L-lysyl-D-alanyl-D-alanine -> ADP + Phosphate + H+ + Undecaprenyl-diphospho-N-acetylmuramoyl-(N-acetylglucosamine)-L-alanyl-D-glutaminyl-L-lysyl-D-alanyl-D-alanine  (cytosol)
   Genes: 1580_._168_._peg_._2052

174. 10-methyl-trans-undec-2-enoyl-ACP:NAD+ oxidoreductase (A-specific) (rxn05448_c), EC 1.3.1.0
   NADH + H+ + 10-methyl-trans-undec-2-enoyl-ACP -> NAD + 10-methyl-undecanoyl-ACP  (cytosol)
   Genes: 1580_._168_._peg_._2493

175. 10-methyl-undecanoyl-ACP:malonyl-[acyl-carrier-protein] C-acyltransferase (decarboxylating) (rxn05425_c), EC 2.3.1.0
   Malonyl-acyl-carrierprotein- + 10-methyl-undecanoyl-ACP -> CO2 + ACP + 12-methyl-3-oxo-tridecanoyl-ACP  (cytosol)
   Genes: 1580_._168_._peg_._2483 and 1580_._168_._peg_._2487

176. 6-methyl-trans-hept-2-enoyl-ACP:NAD+ oxidoreductase (A-specific) (rxn05446_c), EC 1.3.1.0
   NADH + H+ + 6-methyl-trans-hept-2-enoyl-ACP -> NAD + 6-methyl-heptanoyl-ACP  (cytosol)
   Genes: 1580_._168_._peg_._2493

177. 6-methyl-heptanoyl-ACP:malonyl-[acyl-carrier-protein] C-acyltransferase (decarboxylating) (rxn05417_c), EC 2.3.1.0
   Malonyl-acyl-carrierprotein- + 6-methyl-heptanoyl-ACP -> CO2 + ACP + 8-methyl-3-oxo-nonanoyl-ACP  (cytosol)
   Genes: 1580_._168_._peg_._2483 and 1580_._168_._peg_._2487

178. guanylate kinase (GMP:dATP) (rxn09562_c)
   H+ + dATP + GMP <-> GDP + dADP  (cytosol)
   Genes: 1580_._168_._peg_._1050

179. rxn03282 (rxn03282_c), EC 1.1.1.1
   NAD + 5beta-Cholestane-3alpha,7alpha,26-triol <-> NADH + H+ + 3alpha,7alpha-Dihydroxy-5beta-cholestan-26-al  (cytosol)
   Genes: 1580_._168_._peg_._1206 or 1580_._168_._peg_._1508 or 1580_._168_._peg_._2024 or 1580_._168_._peg_._2254 or 1580_._168_._peg_._445

180. Isomaltose 6-alpha-D-glucanohydrolase (rxn01259_c), EC 3.2.1.10
   H2O + Brachiose -> 2 D-Glucose  (cytosol)
   Genes: 1580_._168_._peg_._1284

181. RNA transcription (rxn13784_c)
   -> RNA transcription  (cytosol)
   Genes: (1580_._168_._peg_._1606 or 1580_._168_._peg_._251 or 1580_._168_._peg_._557) and 1580_._168_._peg_._1400 and 1580_._168_._peg_._2085 and 1580_._168_._peg_._2086 and 1580_._168_._peg_._2196 and 1580_._168_._peg_._2368 and 1580_._168_._peg_._252 and 1580_._168_._peg_._586 and 1580_._168_._peg_._824

182. N-Methylhexanamide amidohydrolase (rxn02584_c), EC 3.5.1.39
   H2O + N-Methylhexanamide <-> Methanamine + Hexanoate  (cytosol)
   Genes: 1580_._168_._peg_._1647

183. alpha-D-Hexose 1-phosphate 1,6-phosphomutase (rxn02379_c), EC 5.4.2.2
   alpha-D-Hexose 1-phosphate <-> alpha-D-Hexose 6-phosphate  (cytosol)
   Genes: 1580_._168_._peg_._1125 or 1580_._168_._peg_._672

184. aldehyde dehydrogenase (aminoacetaldehyde, NAD) (rxn05735_c)
   H2O + NAD + Aminoacetaldehyde -> NADH + Glycine + 2 H+  (cytosol)
   Genes: 1580_._168_._peg_._466

185. aminopeptidase (rxn12643_c), EC 3.4.13.18
   H2O + Ala-Leu -> L-Alanine + L-Leucine  (cytosol)
   Genes: (1580_._168_._peg_._1377 or 1580_._168_._peg_._676) or 1580_._168_._peg_._2060

186. isotetradecanoyl-lipoteichoic acid synthesis (n=24), linked, unsubstituted (rxn10294_c), EC 2.7.8.12
   24 CDPglycerol + Diglucosyl-1,2 diisotetradecanoylglycerol <-> 24 CMP + 24 H+ + Isotetradecanoyllipoteichoic acid (n=24), linked, unsubstituted  (cytosol)
   Genes: 1580_._168_._peg_._124 or 1580_._168_._peg_._2383

187. isotetradecanoyl-lipoteichoic acid synthesis (n=24), unlinked, D-alanine substituted (rxn10321_c)
   24 ATP + 24 D-Alanine + Isotetradecanoyllipoteichoic acid (n=24), linked, unsubstituted -> 24 PPi + 24 AMP + 48 H+ + Isotetradecanoyllipoteichoic acid (n=24), linked, D-alanine substituted  (cytosol)
   Genes: 1580_._168_._peg_._809

188. isotetradecanoyl-lipoteichoic acid synthesis (n=24), linked, glucose substituted (rxn10303_c), EC 2.4.1.52
   24 UDP-glucose + Isotetradecanoyllipoteichoic acid (n=24), linked, unsubstituted <-> 24 UDP + Isotetradecanoyllipoteichoic acid (n=24), linked, glucose substituted  (cytosol)
   Genes: 1580_._168_._peg_._1224 or 1580_._168_._peg_._1226 or 1580_._168_._peg_._1227 or 1580_._168_._peg_._1229 or 1580_._168_._peg_._1230

189. 3',5'-Cyclic-nucleotide 5'-nucleotidohydrolase (rxn02334_c), EC 3.1.4.17
   H2O + 3',5'-Cyclic nucleotide <-> Nucleoside 5'-phosphate  (cytosol)
   Genes: 1580_._168_._peg_._1851

190. Secondary_alcohol:NAD+ oxidoreductase (rxn05872_c), EC 1.1.1.1
   NAD + Secondary alcohol <-> NADH + H+ + Ketone  (cytosol)
   Genes: 1580_._168_._peg_._1206 or 1580_._168_._peg_._1508 or 1580_._168_._peg_._2024 or 1580_._168_._peg_._2254 or 1580_._168_._peg_._445

191. Protein biosynthesis (rxn13782_c)
   -> Protein biosynthesis  (cytosol)
   Genes: (1580_._168_._peg_._1101 or 1580_._168_._peg_._722) and (1580_._168_._peg_._146 or 1580_._168_._peg_._1728) and (1580_._168_._peg_._2188 or 1580_._168_._peg_._556) and (1580_._168_._peg_._238 or 1580_._168_._peg_._882) and 1580_._168_._peg_._1054 and 1580_._168_._peg_._108 and 1580_._168_._peg_._1357 and 1580_._168_._peg_._1406 and 1580_._168_._peg_._1527 and 1580_._168_._peg_._153 and 1580_._168_._peg_._1626 and 1580_._168_._peg_._1632 and 1580_._168_._peg_._1662 and 1580_._168_._peg_._1729 and 1580_._168_._peg_._1762 and 1580_._168_._peg_._1763 and 1580_._168_._peg_._1979 and 1580_._168_._peg_._2007 and 1580_._168_._peg_._2009 and 1580_._168_._peg_._2010 and 1580_._168_._peg_._2020 and 1580_._168_._peg_._2033 and 1580_._168_._peg_._2034 and 1580_._168_._peg_._2042 and 1580_._168_._peg_._2057 and 1580_._168_._peg_._2059 and 1580_._168_._peg_._2130 and 1580_._168_._peg_._2131 and 1580_._168_._peg_._2181 and 1580_._168_._peg_._2189 and 1580_._168_._peg_._2190 and 1580_._168_._peg_._2194 and 1580_._168_._peg_._2195 and 1580_._168_._peg_._2197 and 1580_._168_._peg_._2202 and 1580_._168_._peg_._2203 and 1580_._168_._peg_._2224 and 1580_._168_._peg_._2225 and 1580_._168_._peg_._2226 and 1580_._168_._peg_._2370 and 1580_._168_._peg_._2371 and 1580_._168_._peg_._2380 and 1580_._168_._peg_._2388 and 1580_._168_._peg_._2389 and 1580_._168_._peg_._2475 and 1580_._168_._peg_._2479 and 1580_._168_._peg_._287 and 1580_._168_._peg_._294 and 1580_._168_._peg_._546 and 1580_._168_._peg_._547 and 1580_._168_._peg_._548 and 1580_._168_._peg_._549 and 1580_._168_._peg_._550 and 1580_._168_._peg_._551 and 1580_._168_._peg_._552 and 1580_._168_._peg_._553 and 1580_._168_._peg_._554 and 1580_._168_._peg_._555 and 1580_._168_._peg_._559 and 1580_._168_._peg_._560 and 1580_._168_._peg_._563 and 1580_._168_._peg_._564 and 1580_._168_._peg_._565 and 1580_._168_._peg_._566 and 1580_._168_._peg_._567 and 1580_._168_._peg_._568 and 1580_._168_._peg_._569 and 1580_._168_._peg_._587 and 1580_._168_._peg_._596 and 1580_._168_._peg_._598 and 1580_._168_._peg_._608 and 1580_._168_._peg_._700 and 1580_._168_._peg_._836 and 1580_._168_._peg_._888

192. aldehyde dehydrogenase (glyoxylate, NAD) (rxn05734_c)
   H2O + NAD + Glyoxalate <-> NADH + 2 H+ + Oxalate  (cytosol)
   Genes: 1580_._168_._peg_._466

193. rxn06752 (rxn06752_c), EC 3.2.1.18
   H2O + GM2 <-> Neu5Ac + GA2  (cytosol)
   Genes: 1580_._168_._peg_._636

194. rxn06394 (rxn06394_c), EC 3.2.1.18
   Neu5Ac + LacCer <-> H2O + GM3  (cytosol)
   Genes: 1580_._168_._peg_._636

195. rxn03467 (rxn03467_c), EC 3.2.1.18
   H2O + GT1b <-> Neu5Ac + GD1b  (cytosol)
   Genes: 1580_._168_._peg_._636

196. rxn06760 (rxn06760_c), EC 3.2.1.18
   Neu5Ac + GM1 <-> H2O + GD1a  (cytosol)
   Genes: 1580_._168_._peg_._636

197. rxn03185 (rxn03185_c), EC 2.4.99.8
   CMP-N-acetylneuraminate + GD1a <-> CMP + H+ + GT1b  (cytosol)
   Genes: 1580_._168_._peg_._2067

198. rxn06759 (rxn06759_c), EC 2.4.99.8
   CMP-N-acetylneuraminate + GM1 <-> CMP + H+ + GD1b  (cytosol)
   Genes: 1580_._168_._peg_._2067

199. isohexadecanoyl-Diacylglycerol kinase (rxn10258_c), EC 2.7.1.107
   ATP + 1,2-Diisohexadecanoyl-sn-glycerol <-> ADP + 1,2-diisohexadecanoyl-sn-glycerol 3-phosphate  (cytosol)
   Genes: 1580_._168_._peg_._2374

200. isohexadecanoyl-phosphatidate cytidylyltransferase (rxn10225_c), EC 2.7.7.41
   CTP + 1,2-diisohexadecanoyl-sn-glycerol 3-phosphate <-> PPi + H+ + CDP-1,2-diisohexadecanoylglycerol  (cytosol)
   Genes: 1580_._168_._peg_._830

201. Maltodextrin glucosidase (dextrin) (rxn09989_c)
   5 H2O + Dextrin -> 6 D-Glucose  (cytosol)
   Genes: 1580_._168_._peg_._1284

202. UDPglucosamine 4-epimerase (rxn02737_c), EC 5.1.3.16
   UDP-glucosamine <-> UDP-galactosamine  (cytosol)
   Genes: 1580_._168_._peg_._1027

203. Arbutin 6-phosphate glucohydrolase (rxn08025_c), EC 3.2.1.86
   H2O + Arbutin-6P <-> D-glucose-6-phosphate + Quinol  (cytosol)
   Genes: 1580_._168_._peg_._277

204. trehalose 6-phosphate:phosphate b-D-glucosyltransferase (rxn04020_c), EC 2.4.1.216
   Phosphate + Trehalose 6-phosphate <-> D-glucose-6-phosphate + beta-D-Glucose 1-phosphate  (cytosol)
   Genes: 1580_._168_._peg_._1123 or 1580_._168_._peg_._1124

205. 6-phospho-beta-glucosidase (rxn09992_c)
   H2O + Salicin-6P -> D-glucose-6-phosphate + Saligenin  (cytosol)
   Genes: 1580_._168_._peg_._277

206. ATP:erythritol 4-phosphotransferase (rxn01754_c), EC 2.7.1.27
   ATP + Phycite <-> ADP + D-Erythritol 4-phosphate  (cytosol)
   Genes: 1580_._168_._peg_._1567 or 1580_._168_._peg_._2238

207. 3-Oxooctodecanoyl-ACP:malonyl-[acyl-carrier-protein] C-acyltransferase (decarboxylating) (rxn05460_c), EC 2.3.1.0
   hexadecanoyl-acp + Malonyl-acyl-carrierprotein- -> CO2 + ACP + 3-Oxooctodecanoyl-ACP  (cytosol)
   Genes: 1580_._168_._peg_._2483 and 1580_._168_._peg_._2487

208. rxn04132 (rxn04132_c)
   H2O + 5-Hydroxyisourate -> CO2 + H+ + (R)-Allantoin  (cytosol)

209. L-Lactate dehydrogenase (menaquinone) (rxn08793_c), EC 1.1.2.3
   L-Lactate + Menaquinone 8 -> Pyruvate + Menaquinol 8  (cytosol)
   Genes: 1580_._168_._peg_._1364 or 1580_._168_._peg_._2144

210. ATP:viomycin O-phosphotransferase (rxn02576_c), EC 2.7.1.103
   ATP + Viomycin <-> ADP + H+ + O-Phosphoviomycin  (cytosol)
   Genes: 1580_._168_._peg_._2374

211. anteisopentadecanoyl-Diacylglycerol kinase (rxn10257_c), EC 2.7.1.107
   ATP + 1,2-Dianteisopentadecanoyl-sn-glycerol <-> ADP + 1,2-dianteisopentadecanoyl-sn-glycerol 3-phosphate  (cytosol)
   Genes: 1580_._168_._peg_._2374

212. anteisopentadecanoyl-phosphatidate cytidylyltransferase (rxn10224_c), EC 2.7.7.41
   CTP + 1,2-dianteisopentadecanoyl-sn-glycerol 3-phosphate <-> PPi + H+ + CDP-1,2-dianteisopentadecanoylglycerol  (cytosol)
   Genes: 1580_._168_._peg_._830

213. Se-Adenosylselenohomocysteine hydrolase (rxn03378_c), EC 3.3.1.1
   H2O + Se-Adenosylselenohomocysteine <-> Adenosine + Selenohomocysteine  (cytosol)
   Genes: 1580_._168_._peg_._2497

214. anteisopentadecanoyl-lipoteichoic acid synthesis (n=24), linked, unsubstituted (rxn10296_c), EC 2.7.8.12
   24 CDPglycerol + Diglucosyl-1,2 dianteisopentadecanoylglycerol <-> 24 CMP + 24 H+ + Anteisopentadecanoyllipoteichoic acid (n=24), linked, unsubstituted  (cytosol)
   Genes: 1580_._168_._peg_._124 or 1580_._168_._peg_._2383

215. anteisopentadecanoyl-lipoteichoic acid synthesis (n=24), linked, glucose substituted (rxn10305_c), EC 2.4.1.52
   24 UDP-glucose + Anteisopentadecanoyllipoteichoic acid (n=24), linked, unsubstituted <-> 24 UDP + Anteisopentadecanoyllipoteichoic acid (n=24), linked, glucose substituted  (cytosol)
   Genes: 1580_._168_._peg_._1224 or 1580_._168_._peg_._1226 or 1580_._168_._peg_._1227 or 1580_._168_._peg_._1229 or 1580_._168_._peg_._1230

216. anteisopentadecanoyl-lipoteichoic acid synthesis (n=24), unlinked, D-alanine substituted (rxn10323_c)
   24 ATP + 24 D-Alanine + Anteisopentadecanoyllipoteichoic acid (n=24), linked, unsubstituted -> 24 PPi + 24 AMP + 47 H+ + Anteisopentadecanoyllipoteichoic acid (n=24), linked, D-alanine substituted  (cytosol)
   Genes: 1580_._168_._peg_._809

217. ATP:protein-L-histidine N(pi)-phosphotransferase (rxn06197_c), EC 2.7.13.1
   ATP + Protein histidine <-> ADP + H+ + Protein N-pros-phosphohistidine  (cytosol)
   Genes: 1580_._168_._peg_._2302 or 1580_._168_._peg_._712

218. rxn06750 (rxn06750_c), EC 2.4.99.8
   CMP-N-acetylneuraminate + GM2 <-> CMP + H+ + GD2  (cytosol)
   Genes: 1580_._168_._peg_._2067

219. PPTT (rxn03892_c), EC 2.5.1.-, 2.5.1.33
   Isopentenyldiphosphate + pendp -> PPi + H+ + all-trans-Hexaprenyl diphosphate  (cytosol)
   Genes: 1580_._168_._peg_._2217

220. trans-hexaprenyltranstransferase (rxn03891_c), EC 2.5.1.-, 2.5.1.30
   Isopentenyldiphosphate + all-trans-Hexaprenyl diphosphate -> PPi + H+ + all-trans-Heptaprenyl diphosphate  (cytosol)
   Genes: 1580_._168_._peg_._2217

221. rxn12008 (rxn12008_c), EC 2.5.1.-
   Isopentenyldiphosphate + all-trans-Heptaprenyl diphosphate -> PPi + H+ + Farnesylfarnesylgeraniol  (cytosol)

222. 4-methyl-trans-pent-2-enoyl-ACP:NAD+ oxidoreductase (A-specific) (rxn05445_c), EC 1.3.1.0
   NADH + H+ + 4-methyl-trans-pent-2-enoyl-ACP -> NAD + 4-methyl-pentanoyl-ACP  (cytosol)
   Genes: 1580_._168_._peg_._2493

223. 4-methyl-pentanoyl-ACP:malonyl-[acyl-carrier-protein] C-acyltransferase (decarboxylating) (rxn05413_c), EC 2.3.1.0
   Malonyl-acyl-carrierprotein- + 4-methyl-pentanoyl-ACP -> CO2 + ACP + 6-methyl-3-oxo-heptanoyl-ACP  (cytosol)
   Genes: 1580_._168_._peg_._2483 and 1580_._168_._peg_._2487

224. 12-methyl-trans-tridec-2-enoyl-ACP:NAD+ oxidoreductase (A-specific) (rxn05449_c), EC 1.3.1.0
   NADH + H+ + 12-methyl-trans-tridec-2-enoyl-ACP -> NAD + 12-methyl-tridecanoyl-ACP  (cytosol)
   Genes: 1580_._168_._peg_._2493

225. 12-methyl-tridecanoyl-ACP:malonyl-[acyl-carrier-protein] C-acyltransferase (decarboxylating) (rxn05429_c), EC 2.3.1.0
   Malonyl-acyl-carrierprotein- + 12-methyl-tridecanoyl-ACP -> CO2 + ACP + 14-methyl-3-oxo-pentadecanoyl-ACP  (cytosol)
   Genes: 1580_._168_._peg_._2483 and 1580_._168_._peg_._2487

226. [Protein]-L-serine epimerase (rxn06870_c), EC 5.1.1.16
   Protein serine <-> [Protein]-D-serine  (cytosol)
   Genes: 1580_._168_._peg_._2326

227. ADP:D-ribose-5-phosphate adenylyltransferase (rxn00773_c), EC 2.7.7.35
   ADP + ribose-5-phosphate <-> Phosphate + ADPribose  (cytosol)
   Genes: 1580_._168_._peg_._351

228. isopentadecanoyl-lipoteichoic acid synthesis (n=24), linked, unsubstituted (rxn10295_c), EC 2.7.8.12
   24 CDPglycerol + Diglucosyl-1,2 diisopentadecanoylglycerol <-> 24 CMP + 24 H+ + Isopentadecanoyllipoteichoic acid (n=24), linked, unsubstituted  (cytosol)
   Genes: 1580_._168_._peg_._124 or 1580_._168_._peg_._2383

229. isopentadecanoyl-lipoteichoic acid synthesis (n=24), linked, glucose substituted (rxn10304_c), EC 2.4.1.52
   24 UDP-glucose + Isopentadecanoyllipoteichoic acid (n=24), linked, unsubstituted <-> 24 UDP + Isopentadecanoyllipoteichoic acid (n=24), linked, glucose substituted  (cytosol)
   Genes: 1580_._168_._peg_._1224 or 1580_._168_._peg_._1226 or 1580_._168_._peg_._1227 or 1580_._168_._peg_._1229 or 1580_._168_._peg_._1230

230. isopentadecanoyl-lipoteichoic acid synthesis (n=24), unlinked, D-alanine substituted (rxn10322_c)
   24 ATP + 24 D-Alanine + Isopentadecanoyllipoteichoic acid (n=24), linked, unsubstituted -> 24 PPi + 24 AMP + 48 H+ + Isopentadecanoyllipoteichoic acid (n=24), linked, D-alanine substituted  (cytosol)
   Genes: 1580_._168_._peg_._809

231. CMP-N-acetylneuraminate:alpha-N-acetylneuraminyl-2,3-beta-D-galactoside alpha-2,8-N-acetylneuraminyltransferase (rxn06728_c), EC 2.4.99.8
   CMP-N-acetylneuraminate + alpha-N-Acetylneuraminyl-2,3-beta-D-galactosyl-R <-> CMP + H+ + alpha-N-Acetylneuraminyl-2,8-alpha-N-acetylneuraminyl-2,3-beta-D- galactosyl-R  (cytosol)
   Genes: 1580_._168_._peg_._2067

232. Lysolecithin 2,3-acylmutase (rxn02391_c), EC 5.4.1.1
   3-Lysolecithin <-> 2-Lysolecithin  (cytosol)
   Genes: 1580_._168_._peg_._30

233. 3-Hydroxy-2-methylpropanoate:NAD+ oxidoreductase (rxn01480_c), EC 1.1.1.31
   NAD + 3-Hydroxyisobutyrate <-> NADH + H+ + 3-Oxo-2-methylpropanoate  (cytosol)
   Genes: 1580_._168_._peg_._1767

234. Dihydrolipoamide:NAD+ oxidoreductase (rxn01241_c), EC 1.8.1.4
   NAD + Dihydrolipoamide <-> NADH + H+ + Lipoamide  (cytosol)
   Genes: 1580_._168_._peg_._2145

235. diacylglycerol kinase (n-C12:0) (rxn08294_c), EC 2.7.1.107
   ATP + 1,2-Diacyl-sn-glycerol didodecanoyl <-> ADP + 1,2-didodecanoyl-sn-glycerol 3-phosphate  (cytosol)
   Genes: 1580_._168_._peg_._2374

236. CDP-diacylglycerol synthetase (n-C12:0) (rxn08306_c), EC 2.7.7.41
   CTP + 1,2-didodecanoyl-sn-glycerol 3-phosphate <-> PPi + H+ + CDP-1,2-didodecanoylglycerol  (cytosol)
   Genes: 1580_._168_._peg_._830

237. 6-phospho-beta-D-glucosyl-(1->4)-D-glucose 6-phosphoglucohydrolase (rxn00608_c), EC 3.2.1.86
   H2O + cellobiose 6-phoshate -> D-Glucose + D-glucose-6-phosphate  (cytosol)
   Genes: 1580_._168_._peg_._277 or 1580_._168_._peg_._277

238. 8-methyl-trans-non-2-enoyl-ACP:NAD+ oxidoreductase (A-specific) (rxn05447_c), EC 1.3.1.0
   NADH + H+ + 8-methyl-trans-non-2-enoyl-ACP -> NAD + 8-methyl-nonanoyl-ACP  (cytosol)
   Genes: 1580_._168_._peg_._2493

239. 8-methyl-nonanoyl-ACP:malonyl-[acyl-carrier-protein] C-acyltransferase (decarboxylating) (rxn05421_c), EC 2.3.1.0
   Malonyl-acyl-carrierprotein- + 8-methyl-nonanoyl-ACP -> CO2 + ACP + 10-methyl-3-oxo-undecanoyl-ACP  (cytosol)
   Genes: 1580_._168_._peg_._2483 and 1580_._168_._peg_._2487

240. myristoyl-lipoteichoic acid synthesis (n=24), linked, unsubstituted (rxn10290_c), EC 2.7.8.12
   24 CDPglycerol + Diglucosyl-1,2 dimyristoylglycerol <-> 24 CMP + 24 H+ + Myristoyllipoteichoic acid (n=24), linked, unsubstituted  (cytosol)
   Genes: 1580_._168_._peg_._124 or 1580_._168_._peg_._2383

241. myristoyl-lipoteichoic acid synthesis (n=24), unlinked, D-alanine substituted (rxn10317_c)
   24 ATP + 24 D-Alanine + Myristoyllipoteichoic acid (n=24), linked, unsubstituted -> 24 PPi + 24 AMP + 50 H+ + Myristoyllipoteichoic acid (n=24), linked, D-alanine substituted  (cytosol)
   Genes: 1580_._168_._peg_._809

242. myristoyl-lipoteichoic acid synthesis (n=24), linked, glucose substituted (rxn10299_c), EC 2.4.1.52
   24 UDP-glucose + Myristoyllipoteichoic acid (n=24), linked, unsubstituted <-> 24 UDP + Myristoyllipoteichoic acid (n=24), linked, glucose substituted  (cytosol)
   Genes: 1580_._168_._peg_._1224 or 1580_._168_._peg_._1226 or 1580_._168_._peg_._1227 or 1580_._168_._peg_._1229 or 1580_._168_._peg_._1230

243. Undecaprenyl-diphospho-N-acetylmuramoyl-(N-acetylglucosamine)- (rxn03409_c), EC 6.3.1.2
   ATP + NH3 + Undecaprenyl-diphospho-N-acetylmuramoyl--N-acetylglucosamine-L-ala-D-glu-meso-2-6-diaminopimeloyl-D-ala-D-ala -> ADP + Phosphate + H+ + Undecaprenyl-diphospho-N-acetylmuramoyl-(N-acetylglucosamine)-L-alanyl-D-glutaminyl-meso-2,6-diaminopimeloyl-D-alanyl-D-alanine  (cytosol)
   Genes: 1580_._168_._peg_._2052

244. CDP-glycerol:poly(glycerophosphate) glycerophosphotransferase (rxn10192_c), EC 2.7.8.12
   45 CDPglycerol + N-Acetyl-beta-D-mannosaminyl-1,4-N-acetyl-D- glucosaminyldiphosphoundecaprenol <-> 45 CMP + 45 H+ + Prenol-45n teichoic acid  (cytosol)
   Genes: (1580_._168_._peg_._124 or 1580_._168_._peg_._2383) and 1580_._168_._peg_._2385

245. Poly(glycerol-phosphate) alpha-glucosyltransferase (rxn10193_c), EC 2.4.1.52
   45 UDP-glucose + Prenol-45n teichoic acid <-> 45 UDP + Prenol-45n teichoic acid-glucose substituted  (cytosol)
   Genes: 1580_._168_._peg_._1224 or 1580_._168_._peg_._1226 or 1580_._168_._peg_._1227 or 1580_._168_._peg_._1229 or 1580_._168_._peg_._1230

246. D-alanine-poly(phosphoribitol) ligase (rxn10191_c), EC 6.1.1.13
   45 ATP + 45 D-Alanine + Prenol-45n teichoic acid -> 45 PPi + 45 AMP + 90 H+ + Prenol-45n teichoic acid-alanine substituted  (cytosol)
   Genes: 1580_._168_._peg_._809 and 1580_._168_._peg_._811 and 1580_._168_._peg_._812

247. adenylate kinase (Inorganic triphosphate) (rxn10052_c)
   AMP + Triphosphate <-> ADP + PPi  (cytosol)
   Genes: 1580_._168_._peg_._2192

248. rxn04133 (rxn04133_c)
   H2O + 5-Hydroxyisourate -> CO2 + H+ + Allantoin  (cytosol)

249. palmitoyl-lipoteichoic acid synthesis (n=24), linked, unsubstituted (rxn10289_c), EC 2.7.8.12
   24 CDPglycerol + Diglucosyl-1,2 dipalmitoylglycerol <-> 24 CMP + 24 H+ + Palmitoyllipoteichoic acid (n=24), linked, unsubstituted  (cytosol)
   Genes: 1580_._168_._peg_._124 or 1580_._168_._peg_._2383

250. palmitoyl-lipoteichoic acid synthesis (n=24), linked, glucose substituted (rxn10298_c), EC 2.4.1.52
   24 UDP-glucose + Palmitoyllipoteichoic acid (n=24), linked, unsubstituted <-> 24 UDP + Palmitoyllipoteichoic acid (n=24), linked, glucose substituted  (cytosol)
   Genes: 1580_._168_._peg_._1224 or 1580_._168_._peg_._1226 or 1580_._168_._peg_._1227 or 1580_._168_._peg_._1229 or 1580_._168_._peg_._1230

251. palmitoyl-lipoteichoic acid synthesis (n=24), unlinked, D-alanine substituted (rxn10316_c)
   24 ATP + 24 D-Alanine + Palmitoyllipoteichoic acid (n=24), linked, unsubstituted -> 24 PPi + 24 AMP + 48 H+ + Palmitoyllipoteichoic acid (n=24), linked, D-alanine substituted  (cytosol)
   Genes: 1580_._168_._peg_._809

252. hydrogen peroxide reductase (thioredoxin) (rxn09296_c), EC 1.11.1.-
   H2O2 + trdrd -> 2 H2O + trdox  (cytosol)
   Genes: Thioredoxin or Thioredoxin

253. trans-Octodec-2-enoyl-ACP:NAD+ oxidoreductase (A-specific) (rxn05464_c), EC 1.3.1.0
   NADH + H+ + trans-Octodec-2-enoyl-ACP -> NAD + Octodecanoyl-ACP  (cytosol)
   Genes: 1580_._168_._peg_._2493

254. isotetradecanoyl-Diacylglycerol kinase (rxn10255_c), EC 2.7.1.107
   ATP + 1,2-Diisotetradecanoyl-sn-glycerol <-> ADP + 1,2-diisotetradecanoyl-sn-glycerol 3-phosphate  (cytosol)
   Genes: 1580_._168_._peg_._2374

255. isotetradecanoyl-phosphatidate cytidylyltransferase (rxn10222_c), EC 2.7.7.41
   CTP + 1,2-diisotetradecanoyl-sn-glycerol 3-phosphate <-> PPi + H+ + CDP-1,2-diisotetradecanoylglycerol  (cytosol)
   Genes: 1580_._168_._peg_._830

256. diacylglycerol kinase (n-C14:0) (rxn08295_c), EC 2.7.1.107
   ATP + 1,2-Diacyl-sn-glycerol ditetradecanoyl <-> ADP + 1,2-ditetradecanoyl-sn-glycerol 3-phosphate  (cytosol)
   Genes: 1580_._168_._peg_._2374

257. CDP-diacylglycerol synthetase (n-C14:0) (rxn08307_c), EC 2.7.7.41
   CTP + 1,2-ditetradecanoyl-sn-glycerol 3-phosphate <-> PPi + H+ + CDP-1,2-ditetradecanoylglycerol  (cytosol)
   Genes: 1580_._168_._peg_._830

258. diacylglycerol kinase (n-C16:1) (rxn08298_c), EC 2.7.1.107
   ATP + 1,2-Diacyl-sn-glycerol dihexadec-9-enoyl <-> ADP + 1,2-dihexadec-9-enoyl-sn-glycerol 3-phosphate  (cytosol)
   Genes: 1580_._168_._peg_._2374

259. CDP-diacylglycerol synthetase (n-C16:1) (rxn08310_c), EC 2.7.7.41
   CTP + 1,2-dihexadec-9-enoyl-sn-glycerol 3-phosphate <-> PPi + H+ + CDP-1,2-dihexadec-9-enoylglycerol  (cytosol)
   Genes: 1580_._168_._peg_._830

260. Lysophospholipase L1 (2-acylglycerophosphoglycerol, n-C18:0) (periplasm) (rxn08815_c), EC 3.1.1.5
   H+ + ocdca + Glycerophosphoglycerol -> H2O + 1-Acyl-sn-glycero-3-phosphoglycerol octadecanoyl  (cytosol)

261. Phospholipase A2 (phosphatidylglycerol, n-C18:0) (periplasm) (rxn09163_c), EC 3.1.1.4
   H+ + ocdca + 1-Acyl-sn-glycero-3-phosphoglycerol octadecanoyl -> H2O + Phosphatidylglycerol dioctadecanoyl  (cytosol)

262. stearoyl-cardiolipin synthase (rxn10336_c)
   2 Phosphatidylglycerol dioctadecanoyl -> Glycerol + Stearoylcardiolipin (B. subtilis)  (cytosol)

263. isoheptadecanoyl-UDP-glucosyltransferase (monoglucosyl) (rxn10283_c)
   UDP-glucose + 1,2-Diisoheptadecanoyl-sn-glycerol -> UDP + Monoglucosyl-1,2 diisoheptadecanoylglycerol  (cytosol)

264. isoheptadecanoyl-UDP-glucosyltransferase (diglucosyl) (rxn10274_c)
   UDP-glucose + Monoglucosyl-1,2 diisoheptadecanoylglycerol -> UDP + Diglucosyl-1,2 diisoheptadecanoylglycerol  (cytosol)

265. isoheptadecanoyl-lipoteichoic acid synthesis (n=24), linked, unsubstituted (rxn10292_c), EC 2.7.8.12
   24 CDPglycerol + Diglucosyl-1,2 diisoheptadecanoylglycerol <-> 24 CMP + 24 H+ + Isoheptadecanoyllipoteichoic acid (n=24), linked, unsubstituted  (cytosol)
   Genes: 1580_._168_._peg_._124 or 1580_._168_._peg_._2383

266. isoheptadecanoyl-lipoteichoic acid synthesis (n=24), linked, glucose substituted (rxn10301_c), EC 2.4.1.52
   24 UDP-glucose + Isoheptadecanoyllipoteichoic acid (n=24), linked, unsubstituted <-> 24 UDP + Isoheptadecanoyllipoteichoic acid (n=24), linked, glucose substituted  (cytosol)
   Genes: 1580_._168_._peg_._1224 or 1580_._168_._peg_._1226 or 1580_._168_._peg_._1227 or 1580_._168_._peg_._1229 or 1580_._168_._peg_._1230

267. isoheptadecanoyl-lipoteichoic acid synthesis (n=24), unlinked, D-alanine substituted (rxn10319_c)
   24 ATP + 24 D-Alanine + Isoheptadecanoyllipoteichoic acid (n=24), linked, unsubstituted -> 24 PPi + 24 AMP + 48 H+ + Isoheptadecanoyllipoteichoic acid (n=24), linked, D-alanine substituted  (cytosol)
   Genes: 1580_._168_._peg_._809

268. isoheptadecanoyl-lipoteichoic acid synthesis (n=24), linked, N-acetylglucosamine substituted (rxn10310_c), EC 2.7.8.-
   24 UDP-N-acetylglucosamine + Isoheptadecanoyllipoteichoic acid (n=24), linked, unsubstituted -> 24 UDP + Isoheptadecanoyllipoteichoic acid (n=24), linked, N-acetyl-D-glucosamine  (cytosol)

269. Lysophospholipase L2 (2-acylglycerophosphoethanolamine, n-C18:0) (rxn08843_c), EC 3.1.1.5
   H+ + Glycerophosphoethanolamine + ocdca -> H2O + 2-Acyl-sn-glycero-3-phosphoethanolamine (n-C18:0)  (cytosol)

270. Phospholipase A1 (phosphatidylethanolamine, n-C18:0) (periplasm) (rxn09135_c), EC 3.1.1.32
   H+ + ocdca + 2-Acyl-sn-glycero-3-phosphoethanolamine (n-C18:0) -> H2O + phosphatidylethanolamine dioctadecanoyl  (cytosol)

271. TECA4S (rxn10197_c)
   H2O + 30 UDP-glucose + 30 UDP-N-acetyl-D-galactosamine -> 30 UDP + 30 H+ + 30 UMP + tcam  (cytosol)

272. 2-octaprenylphenol hydroxylase (rxn12225_c)
   O2 + 2 2-Octaprenylphenol -> 2 2-Octaprenyl-6-hydroxyphenol  (cytosol)

273. anteisoheptadecanoyl-UDP-glucosyltransferase (monoglucosyl) (rxn10284_c)
   UDP-glucose + 1,2-Dianteisoheptadecanoyl-sn-glycerol -> UDP + Monoglucosyl-1,2 dianteisoheptadecanoylglycerol  (cytosol)

274. anteisoheptadecanoyl-UDP-glucosyltransferase (diglucosyl) (rxn10275_c)
   UDP-glucose + Monoglucosyl-1,2 dianteisoheptadecanoylglycerol -> UDP + Diglucosyl-1,2 dianteisoheptadecanoylglycerol  (cytosol)

275. anteisoheptadecanoyl-lipoteichoic acid synthesis (n=24), linked, unsubstituted (rxn10293_c), EC 2.7.8.12
   24 CDPglycerol + Diglucosyl-1,2 dianteisoheptadecanoylglycerol <-> 24 CMP + 24 H+ + Anteisoheptadecanoyllipoteichoic acid (n=24), linked, unsubstituted  (cytosol)
   Genes: 1580_._168_._peg_._124 or 1580_._168_._peg_._2383

276. anteisoheptadecanoyl-lipoteichoic acid synthesis (n=24), linked, glucose substituted (rxn10302_c), EC 2.4.1.52
   24 UDP-glucose + Anteisoheptadecanoyllipoteichoic acid (n=24), linked, unsubstituted <-> 24 UDP + Anteisoheptadecanoyllipoteichoic acid (n=24), linked, glucose substituted  (cytosol)
   Genes: 1580_._168_._peg_._1224 or 1580_._168_._peg_._1226 or 1580_._168_._peg_._1227 or 1580_._168_._peg_._1229 or 1580_._168_._peg_._1230

277. anteisoheptadecanoyl-lipoteichoic acid synthesis (n=24), unlinked, D-alanine substituted (rxn10320_c)
   24 ATP + 24 D-Alanine + Anteisoheptadecanoyllipoteichoic acid (n=24), linked, unsubstituted -> 24 PPi + 24 AMP + 48 H+ + Anteisoheptadecanoyllipoteichoic acid (n=24), linked, D-alanine substituted  (cytosol)
   Genes: 1580_._168_._peg_._809

278. anteisoheptadecanoyl-lipoteichoic acid synthesis (n=24), linked, N-acetylglucosamine substituted (rxn10311_c), EC 2.7.8.-
   24 UDP-N-acetylglucosamine + Anteisoheptadecanoyllipoteichoic acid (n=24), linked, unsubstituted -> 24 UDP + Anteisoheptadecanoyllipoteichoic acid (n=24), linked, N-acetyl-D-glucosamine  (cytosol)

279. (S)-2-methylbutanoyl-CoA:oxygen 2,3-oxidoreductase (rxn02268_c), EC 1.3.99.2
   2 H2O + 2 Tiglyl-CoA -> O2 + 2 2-Methylbutyryl-CoA  (cytosol)

280. Adenosine 3',5'-bisphosphate 3'-phosphohydrolase (rxn00137_c), EC 3.1.3.7
   H2O + Adenosine 3-5-bisphosphate -> Phosphate + AMP  (cytosol)

281. 2-octaprenyl-6-methoxyphenol hydroxylase (rxn12224_c)
   O2 + 2-Octaprenyl-6-methoxyphenol -> H2O + 2-Octaprenyl-6-methoxy-1,4-benzoquinone  (cytosol)

282. stearoyl-UDP-glucosyltransferase (monoglucosyl) (rxn10282_c)
   UDP-glucose + 1,2-Diacyl-sn-glycerol dioctadecanoyl -> UDP + Monoglucosyl-1,2 distearoylglycerol  (cytosol)

283. stearoyl-UDP-glucosyltransferase (diglucosyl) (rxn10273_c)
   UDP-glucose + Monoglucosyl-1,2 distearoylglycerol -> UDP + Diglucosyl-1,2 distearoylglycerol  (cytosol)

284. stearoyl-lipoteichoic acid synthesis (n=24), linked, unsubstituted (rxn10291_c), EC 2.7.8.12
   24 CDPglycerol + Diglucosyl-1,2 distearoylglycerol <-> 24 CMP + 24 H+ + Stearoyllipoteichoic acid (n=24), linked, unsubstituted  (cytosol)
   Genes: 1580_._168_._peg_._124 or 1580_._168_._peg_._2383

285. stearoyl-lipoteichoic acid synthesis (n=24), linked, glucose substituted (rxn10300_c), EC 2.4.1.52
   24 UDP-glucose + Stearoyllipoteichoic acid (n=24), linked, unsubstituted <-> 24 UDP + Stearoyllipoteichoic acid (n=24), linked, glucose substituted  (cytosol)
   Genes: 1580_._168_._peg_._1224 or 1580_._168_._peg_._1226 or 1580_._168_._peg_._1227 or 1580_._168_._peg_._1229 or 1580_._168_._peg_._1230

286. stearoyl-lipoteichoic acid synthesis (n=24), unlinked, D-alanine substituted (rxn10318_c)
   24 ATP + 24 D-Alanine + Stearoyllipoteichoic acid (n=24), linked, unsubstituted -> 24 PPi + 24 AMP + 48 H+ + Stearoyllipoteichoic acid (n=24), linked, D-alanine substituted  (cytosol)
   Genes: 1580_._168_._peg_._809

287. stearoyl-lipoteichoic acid synthesis (n=24), linked, N-acetylglucosamine substituted (rxn10309_c), EC 2.7.8.-
   24 UDP-N-acetylglucosamine + Stearoyllipoteichoic acid (n=24), linked, unsubstituted -> 24 UDP + Stearoyllipoteichoic acid (n=24), linked, N-acetyl-D-glucosamine  (cytosol)

288. Hydrogen sulfide oxidation (rxn08688_c)
   2 O2 + H2S -> Sulfate + H+  (cytosol)

289. b-ketoacyl synthetase (palmitate, n-C16:0) (rxn05291_c)
   6 H2O + 14 NADP + 8 CoA + 7 CO2 + Palmitate -> 14 NADPH + Acetyl-CoA + 20 H+ + 7 Malonyl-CoA  (cytosol)

290. Acetyl-CoA:carbon-dioxide ligase (ADP-forming) (rxn06673_c), EC 6.4.1.2
   Acetyl-CoA + Carboxybiotin-carboxyl-carrier protein -> Malonyl-CoA + Holo-[carboxylase]  (cytosol)
   Genes: 1580_._168_._peg_._2491 and 1580_._168_._peg_._2492

291. biotin-carboxyl-carrier-protein:carbon-dioxide ligase (ADP-forming) (rxn06672_c), EC 6.3.4.14
   ATP + H2CO3 + Holo-[carboxylase] <-> ADP + Phosphate + H+ + Carboxybiotin-carboxyl-carrier protein  (cytosol)
   Genes: 1580_._168_._peg_._2488 and 1580_._168_._peg_._2490

292. Acetyl-CoA:maltose O-acetyltransferase (rxn01133_c), EC 2.3.1.79
   Acetyl-CoA + Maltose -> CoA + Acetyl-maltose  (cytosol)
   Genes: 1580_._168_._peg_._1332 or 1580_._168_._peg_._1338 or 1580_._168_._peg_._1593 or 1580_._168_._peg_._169 or 1580_._168_._peg_._669

293. S-Adenosyl-L-methionine:unsaturated-phospholipid methyltransferase (methenylating) (rxn06372_c), EC 2.1.1.16
   S-Adenosyl-L-methionine + Phospholipid olefinic fatty acid <-> S-Adenosyl-homocysteine + H+ + Phospholipid methylene fatty acid  (cytosol)
   Genes: 1580_._168_._peg_._675

294. S-adenosylmethione:2-demthylmenaquinone methyltransferase (menaquinone 7) (rxn13661_c)
   S-Adenosyl-homocysteine + H+ + Menaquinone 7 -> S-Adenosyl-L-methionine + 2dmmq7  (cytosol)

295. 1,4-dihydroxy-2-naphthoate octaprenyltransferase (rxn05267_c)
   NADH + CO2 + PPi + H+ + 2dmmq7 -> NAD + 1-4-Dihydroxy-2-naphthoate + all-trans-Heptaprenyl diphosphate  (cytosol)